SRR9274948.asm1 (Gibbons-Lab/2021_microbiome_course_data): Murein Recycling
Organism: an organism or community that the file does not name
13 reactions and 8 genes.
The model file names no subsystems; reactions are grouped by the subsystem or pathway that their identifiers have in BiGG, VMH, KEGG or MetaCyc, so a group may be only a fragment of its pathway.

1. N-acetylglucosamine kinase (ACGAMK), EC 2.7.1.59
   N-Acetyl-D-glucosamine + ATP → N-Acetyl-D-glucosamine 6-phosphate + ADP + H+  (cytosol)

2. D-alanine-D-alanine dipeptidase (ALAALAD), EC 3.4.13.22
   D-Alanyl-D-alanine + H2O → 2 D-Alanine  (cytosol)
   Genes: k141_60_5

3. L-alanyl-gamma-L-glutamate peptidase (LALGP), EC 3.4.13.18
   L-alanine-L-glutamate + H2O → L-Alanine + L-Glutamate  (cytosol)

4. Murein D,D-endopeptidase (murein3px4p) (periplasm) (MDDEP2pp)
   H2O + Two disacharide linked murein units, tripeptide crosslinked tetrapeptide (A2pm->D-ala) (middle of chain) → Two linked disacharide tetrapeptide and tripeptide murein units (uncrosslinked, middle of chain)  (periplasm)

5. Murein lytic transglycosylase (murein4p3p) (periplasm) (MLTGY2pp)
   Two linked disacharide tetrapeptide and tripeptide murein units (uncrosslinked, middle of chain) → N-Acetyl-D-glucosamine(anhydrous)N-Acetylmuramyl-tripeptide + N-Acetyl-D-glucosamine(anhydrous)N-Acetylmuramyl-tetrapeptide  (periplasm)

6. N-Acetyl-D-glucosamine(anhydrous)N-Acetylmuramyl-tripeptide amidase (periplasm) (AGM3PApp)
   N-Acetyl-D-glucosamine(anhydrous)N-Acetylmuramyl-tripeptide + H2O → L-alanine-D-glutamate-meso-2,6-diaminoheptanedioate + N-Acetyl-D-glucosamine(anhydrous)N-Acetylmuramic acid  (periplasm)

7. Tripeptide (LalaDgluMdap) transport via ABC system (periplasm) (3PEPTabcpp)
   L-alanine-D-glutamate-meso-2,6-diaminoheptanedioate [periplasm] + ATP [cytosol] + H2O [cytosol] → L-alanine-D-glutamate-meso-2,6-diaminoheptanedioate [cytosol] + ADP [cytosol] + H+ [cytosol] + Phosphate [cytosol]
   Genes: k141_66_153 or (k141_13_5 and k141_62_50 and k141_62_53) or (k141_13_5 and k141_62_50 and k141_66_153) or (k141_13_5 and k141_66_115 and k141_66_153) or (k141_62_49 and k141_62_50 and k141_66_153)

8. UDP-N-acetylmuramate:L-alanyl-gamma-D-glutamyl-meso-diaminopimelate ligase (UM3PL)
   L-alanine-D-glutamate-meso-2,6-diaminoheptanedioate + ATP + UDP-N-acetylmuramate → ADP + H+ + Phosphate + UDP-N-acetylmuramoyl-L-alanyl-D-gamma-glutamyl-meso-2,6-diaminopimelate  (cytosol)
   Genes: k141_52_12

9. N-Acetyl-D-glucosamine(anhydrous)N-Acetylmuramyl-tetrapeptide amidase (periplasm) (AGM4PApp)
   N-Acetyl-D-glucosamine(anhydrous)N-Acetylmuramyl-tetrapeptide + H2O → L-alanine-D-glutamate-meso-2,6-diaminoheptanedioate-D-alanine + N-Acetyl-D-glucosamine(anhydrous)N-Acetylmuramic acid  (periplasm)

10. Tetrapeptide (LalaDgluMdapDala) transport via ABC system (periplasm) (4PEPTabcpp)
   L-alanine-D-glutamate-meso-2,6-diaminoheptanedioate-D-alanine [periplasm] + ATP [cytosol] + H2O [cytosol] → L-alanine-D-glutamate-meso-2,6-diaminoheptanedioate-D-alanine [cytosol] + ADP [cytosol] + H+ [cytosol] + Phosphate [cytosol]
   Genes: k141_66_153 or (k141_62_50 and k141_66_153) or (k141_62_49 and k141_62_50 and k141_62_53) or (k141_62_49 and k141_62_50 and k141_66_153) or (k141_62_49 and k141_66_115 and k141_66_153)

11. UDP-N-acetylmuramate:L-alanyl-gamma-D-glutamyl-meso-diaminopimelate-D-alanine ligase (UM4PL)
   L-alanine-D-glutamate-meso-2,6-diaminoheptanedioate-D-alanine + ATP + UDP-N-acetylmuramate → ADP + H+ + Phosphate + UDP-N-acetylmuramoyl-L-alanyl-D-gamma-glutamyl-meso-2,6-diaminopimelate-D-alanine  (cytosol)
   Genes: k141_52_12

12. UDP-N-acetylmuramoyl-L-alanyl-D-gamma-glutamyl-meso-2,6-diaminopimelate-D-alanine L,D-carboxypeptidase (UM4PCP)
   H2O + UDP-N-acetylmuramoyl-L-alanyl-D-gamma-glutamyl-meso-2,6-diaminopimelate-D-alanine → D-Alanine + UDP-N-acetylmuramoyl-L-alanyl-D-gamma-glutamyl-meso-2,6-diaminopimelate  (cytosol)

13. Murein L,D-endopeptidase (murein5px3p) (periplasm) (MLDEP2pp)
   H2O + Two disacharide linked murein units, pentapeptide corsslinked tripeptide (A2pm->A2pm) (middle of chain) → Two linked disacharide pentapeptide and tripeptide murein units (uncrosslinked, middle of chain)  (periplasm)

Genes: k141_66_153, k141_13_5, k141_62_50, k141_62_53, k141_66_115, k141_62_49, k141_60_5, k141_52_12